Automatically generated from KEGG database (eljungqvist/eciGEL): Terpenoid backbone biosynthesis
Organism: an organism or community that the file does not name
29 reactions and 10 genes.

1. Dimethylallyl-diphosphate:isopentenyl-diphosphate dimethylallyltranstransferase, EC 2.5.1.1
   Isopentenyl diphosphate + Dimethylallyl diphosphate => Diphosphate + Geranyl diphosphate  (cytosol)
   Genes: IB49_03760
   Note: Included by getKEGGModelForOrganism (using HMMs)

2. Geranyl-diphosphate:isopentenyl-diphosphate geranyltrans-transferase, EC 2.5.1.10
   Isopentenyl diphosphate + Geranyl diphosphate => Diphosphate + trans,trans-Farnesyl diphosphate  (cytosol)
   Genes: IB49_03760
   Note: Included by getKEGGModelForOrganism (using HMMs)

3. trans,trans-Farnesyl-diphosphate:isopentenyl-diphosphate farnesyltranstransferase, EC 2.5.1.29
   Isopentenyl diphosphate + trans,trans-Farnesyl diphosphate => Diphosphate + Geranylgeranyl diphosphate  (cytosol)
   Genes: IB49_03760
   Note: Included by getKEGGModelForOrganism (using HMMs)

4. geranylgeranyl-diphosphate:isopentenyl-diphosphate transtransferase (adding 5 isopentenyl units), EC 2.5.1.85
   5 Isopentenyl diphosphate + Geranylgeranyl diphosphate => 5 Diphosphate + all-trans-Nonaprenyl diphosphate  (cytosol)
   Genes: IB49_02825
   Note: Included by getKEGGModelForOrganism (using HMMs)

5. geranylgeranyl-diphosphate:isopentenyl-diphosphate cistransferase (adding 7 isopentenyl units), EC 2.5.1.89
   7 Isopentenyl diphosphate + Geranylgeranyl diphosphate => 7 Diphosphate + tritrans,heptacis-Undecaprenyl diphosphate  (cytosol)
   Genes: IB49_16495
   Note: Included by getKEGGModelForOrganism (using HMMs)

6. trans,trans-Farnesyl-diphosphate:isopentenyl-diphosphate farnesyltranstransferase, EC 2.5.1.29
   Isopentenyl diphosphate + trans,trans-Farnesyl diphosphate => Diphosphate + Geranylgeranyl diphosphate  (cytosol)
   Genes: IB49_02825
   Note: Included by getKEGGModelForOrganism (using HMMs)

7. (2E,6E)-farnesyl-diphosphate:isopentenyl-diphosphate cistransferase (adding 8 isopentenyl units), EC 2.5.1.31
   8 Isopentenyl diphosphate + trans,trans-Farnesyl diphosphate => 8 Diphosphate + di-trans,poly-cis-Undecaprenyl diphosphate  (cytosol)
   Genes: IB49_16495
   Note: Included by getKEGGModelForOrganism (using HMMs)

8. (2E,6E)-farnesyl-diphosphate:isopentenyl-diphosphate farnesyltranstransferase (adding 3 isopentenyl units), EC 2.5.1.83
   3 Isopentenyl diphosphate + trans,trans-Farnesyl diphosphate => 3 Diphosphate + all-trans-Hexaprenyl diphosphate  (cytosol)
   Genes: IB49_02825
   Note: Included by getKEGGModelForOrganism (using HMMs)

9. (2E,6E)-farnesyl-diphosphate:isopentenyl-diphosphate farnesyltranstransferase (adding 4 isopentenyl units), EC 2.5.1.30
   4 Isopentenyl diphosphate + trans,trans-Farnesyl diphosphate => 4 Diphosphate + all-trans-Heptaprenyl diphosphate  (cytosol)
   Genes: IB49_02825
   Note: Included by getKEGGModelForOrganism (using HMMs)

10. (2E,6E)-farnesyl-diphosphate:isopentenyl-diphosphate farnesyltranstransferase (adding 4 isopentenyl units), EC 2.5.1.30
   4 Isopentenyl diphosphate + trans,trans-Farnesyl diphosphate => 4 Diphosphate + all-trans-Heptaprenyl diphosphate  (cytosol)
   Genes: IB49_02835
   Note: Included by getKEGGModelForOrganism (using HMMs)

11. (2E,6E)-farnesyl-diphosphate:isopentenyl-diphosphate farnesyltranstransferase (adding 5 isopentenyl units), EC 2.5.1.90
   5 Isopentenyl diphosphate + trans,trans-Farnesyl diphosphate => 5 Diphosphate + all-trans-Octaprenyl diphosphate  (cytosol)
   Genes: IB49_02825
   Note: Included by getKEGGModelForOrganism (using HMMs)

12. Geranyl-diphosphate:isopentenyl-diphosphate geranyltrans-transferase, EC 2.5.1.10
   Isopentenyl diphosphate + Geranyl diphosphate => Diphosphate + trans,trans-Farnesyl diphosphate  (cytosol)
   Genes: IB49_02825
   Note: Included by getKEGGModelForOrganism (using HMMs)

13. Z-farnesyl diphosphate synthase, EC 2.5.1.68
   Isopentenyl diphosphate + Geranyl diphosphate => Diphosphate + 2-cis,6-trans-Farnesyl diphosphate  (cytosol)
   Genes: IB49_16495
   Note: Included by getKEGGModelForOrganism (using HMMs)

14. (2Z,6E)-farnesyl-diphosphate:isopentenyl-diphosphate farnesylcistransferase (adding 7 isopentenyl units), EC 2.5.1.86
   7 Isopentenyl diphosphate + 2-cis,6-trans-Farnesyl diphosphate => 7 Diphosphate + trans,octacis-Decaprenyl diphosphate  (cytosol)
   Genes: IB49_16495
   Note: Included by getKEGGModelForOrganism (using HMMs)

15. geranyl-diphosphate:isopentenyl-diphosphate transtransferase (adding 7 isopentenyl units), EC 2.5.1.84
   7 Isopentenyl diphosphate + Geranyl diphosphate => 7 Diphosphate + all-trans-Nonaprenyl diphosphate  (cytosol)
   Genes: IB49_02825
   Note: Included by getKEGGModelForOrganism (using HMMs)

16. Dimethylallyl-diphosphate:isopentenyl-diphosphate dimethylallyltranstransferase, EC 2.5.1.1
   Isopentenyl diphosphate + Dimethylallyl diphosphate => Diphosphate + Geranyl diphosphate  (cytosol)
   Genes: IB49_02825
   Note: Included by getKEGGModelForOrganism (using HMMs)

17. CTP: 2-C-Methyl-D-erythritol 4-phosphate cytidylyltransferase, EC 2.7.7.60
   CTP + H+ + 2-C-Methyl-D-erythritol 4-phosphate => Diphosphate + 4-(Cytidine 5'-diphospho)-2-C-methyl-D-erythritol  (cytosol)
   Genes: IB49_10690
   Note: Included by getKEGGModelForOrganism (using HMMs)

18. CTP: 2-C-Methyl-D-erythritol 4-phosphate cytidylyltransferase (reversible), EC 2.7.7.60
   Diphosphate + 4-(Cytidine 5'-diphospho)-2-C-methyl-D-erythritol => CTP + H+ + 2-C-Methyl-D-erythritol 4-phosphate  (cytosol)
   Genes: IB49_10690
   Note: Included by getKEGGModelForOrganism (using HMMs)

19. CTP: 2-C-Methyl-D-erythritol 4-phosphate cytidylyltransferase, EC 2.7.7.60
   CTP + H+ + 2-C-Methyl-D-erythritol 4-phosphate => Diphosphate + 4-(Cytidine 5'-diphospho)-2-C-methyl-D-erythritol  (cytosol)
   Genes: IB49_10695
   Note: Included by getKEGGModelForOrganism (using HMMs)

20. CTP: 2-C-Methyl-D-erythritol 4-phosphate cytidylyltransferase (reversible), EC 2.7.7.60
   Diphosphate + 4-(Cytidine 5'-diphospho)-2-C-methyl-D-erythritol => CTP + H+ + 2-C-Methyl-D-erythritol 4-phosphate  (cytosol)
   Genes: IB49_10695
   Note: Included by getKEGGModelForOrganism (using HMMs)

21. 1-Deoxy-D-xylulose-5-phosphate isomeroreductase, EC 1.1.1.267
   NADP+ + 2-C-Methyl-D-erythritol 4-phosphate => NADPH + H+ + 1-Deoxy-D-xylulose 5-phosphate  (cytosol)
   Genes: IB49_16505
   Note: Included by getKEGGModelForOrganism (using HMMs)

22. 1-Deoxy-D-xylulose-5-phosphate isomeroreductase (reversible), EC 1.1.1.267
   NADPH + H+ + 1-Deoxy-D-xylulose 5-phosphate => NADP+ + 2-C-Methyl-D-erythritol 4-phosphate  (cytosol)
   Genes: IB49_16505
   Note: Included by getKEGGModelForOrganism (using HMMs)

23. ATP:4-(Cytidine 5'-diphospho)-2-C-methyl-D-erythritol 2-phosphotransferase, EC 2.7.1.148
   ATP + 4-(Cytidine 5'-diphospho)-2-C-methyl-D-erythritol => ADP + H+ + 2-Phospho-4-(cytidine 5'-diphospho)-2-C-methyl-D-erythritol  (cytosol)
   Genes: IB49_10395
   Note: Included by getKEGGModelForOrganism (using HMMs)

24. 2-Phospho-4-(cytidine 5'-diphospho)-2-C-methyl-D-erythritol CMP-lyase (cyclizing), EC 4.6.1.12
   2-Phospho-4-(cytidine 5'-diphospho)-2-C-methyl-D-erythritol => CMP + 2-C-Methyl-D-erythritol 2,4-cyclodiphosphate  (cytosol)
   Genes: IB49_10695
   Note: Included by getKEGGModelForOrganism (using HMMs)

25. 2-Phospho-4-(cytidine 5'-diphospho)-2-C-methyl-D-erythritol CMP-lyase (cyclizing) (reversible), EC 4.6.1.12
   CMP + 2-C-Methyl-D-erythritol 2,4-cyclodiphosphate => 2-Phospho-4-(cytidine 5'-diphospho)-2-C-methyl-D-erythritol  (cytosol)
   Genes: IB49_10695
   Note: Included by getKEGGModelForOrganism (using HMMs)

26. (E)-4-hydroxy-3-methylbut-2-en-1-yl-diphosphate:oxidized flavodoxin oxidoreductase (reversible), EC 1.17.7.3
   Reduced flavodoxin + 2-C-Methyl-D-erythritol 2,4-cyclodiphosphate => H2O + H+ + Oxidized flavodoxin + 1-Hydroxy-2-methyl-2-butenyl 4-diphosphate  (cytosol)
   Genes: IB49_04125
   Note: Included by getKEGGModelForOrganism (using HMMs)

27. (E)-4-hydroxy-3-methylbut-2-en-1-yl-diphosphate:oxidized flavodoxin oxidoreductase, EC 1.17.7.3
   H2O + H+ + Oxidized flavodoxin + 1-Hydroxy-2-methyl-2-butenyl 4-diphosphate => Reduced flavodoxin + 2-C-Methyl-D-erythritol 2,4-cyclodiphosphate  (cytosol)
   Genes: IB49_04125
   Note: Included by getKEGGModelForOrganism (using HMMs)

28. isopentenyl-diphosphate:ferredoxin oxidoreductase, EC 1.17.7.4
   2 H+ + 2 Reduced ferredoxin + 1-Hydroxy-2-methyl-2-butenyl 4-diphosphate => H2O + Isopentenyl diphosphate + 2 Oxidized ferredoxin  (cytosol)
   Genes: IB49_04180
   Note: Included by getKEGGModelForOrganism (using HMMs)

29. dimethylallyl diphosphate:ferredoxin oxidoreductase, EC 1.17.7.4
   2 H+ + 2 Reduced ferredoxin + 1-Hydroxy-2-methyl-2-butenyl 4-diphosphate => H2O + 2 Oxidized ferredoxin + Dimethylallyl diphosphate  (cytosol)
   Genes: IB49_04180
   Note: Included by getKEGGModelForOrganism (using HMMs)

Genes: IB49_03760, IB49_02825, IB49_10690, IB49_10695, IB49_10395, IB49_16505, IB49_04180, IB49_16495, IB49_02835, IB49_04125